One subsystem of AGORA2 Streptococcus mutans NLML4, a genome-scale metabolic model of Streptococcus mutans NLML4, version 2.01: 14 reactions and 14 genes.

- 5-hydroxy-L-tryptophan + proton → Carbon dioxide + Serotonin in the cytosol. 5-Hydroxy-L-Tryptophan Decarboxy-Lyase (EC 4.1.1.28), encoded by SMU69_RS04045 or WP_002277882.1.
- 5-hydroxykynurenine + proton → 5-Hydroxykynurenamine + Carbon dioxide in the cytosol. 5-Hydroxykynurenamine Decarboxy-Lyase (EC 4.1.1.28), encoded by SMU69_RS04045 or WP_002277882.1.
- 2 Acetyl-CoA ⇌ Acetoacetyl-CoA + Coenzyme A in the cytosol. Acetyl Coenzyme A C-Acetyltransferase (EC 2.3.1.9), no gene assigned.
- chorismate + L-glutamine → anthranilate + L-glutamate + proton + Pyruvate in the cytosol. anthranilate synthase (EC 4.1.3.27), encoded by 857129.3.382_1.peg.
- anthranilate + 5-Phospho-alpha-D-ribose 1-diphosphate → Diphosphate + N-(5-Phospho-D-ribosyl)anthranilate in the cytosol. anthranilate phosphoribosyltransferase (EC 2.4.2.18), encoded by 857129.3.384_5.peg.
- N-(5-Phospho-D-ribosyl)anthranilate ⇌ 1-(2-Carboxyphenylamino)-1-deoxy-D-ribulose 5-phosphate in the cytosol. phosphoribosylanthranilate isomerase (EC 5.3.1.24), encoded by 857129.3.386_6.peg.
- 1-(2-Carboxyphenylamino)-1-deoxy-D-ribulose 5-phosphate + proton → C-(3-Indolyl)-glycerol 3-phosphate + Carbon dioxide + Water in the cytosol. indole-3-glycerol-phosphate synthase (EC 4.1.1.48), encoded by 857129.3.385_9.peg.
- C-(3-Indolyl)-glycerol 3-phosphate + L-serine → Glyceraldehyde 3-phosphate + Water + L-tryptophan in the cytosol. tryptophan synthase (indoleglycerol phosphate) (EC 4.2.1.20), encoded by 857129.3.387_11.peg or 857129.3.388_10.peg.
- C-(3-Indolyl)-glycerol 3-phosphate ⇌ Glyceraldehyde 3-phosphate + Indole in the cytosol. (1S,2R)-1-C-(indol-3-yl)glycerol 3-phosphate (EC 4.2.1.20), encoded by SMU69_RS07595 and SMU69_RS07590.
- Indole + L-serine → Water + L-tryptophan in the cytosol. tryptophan synthase (indole) (EC 4.2.1.122, 4.2.1.20), encoded by SMU69_RS07590 and SMU69_RS07595.
- proton + L-tryptophan → Carbon dioxide + Tryptamine in the cytosol. L-Tryptophan Decarboxy-Lyase (EC 4.1.1.28), encoded by SMU69_RS04045 or WP_002277882.1.
- chorismate + Ammonium → anthranilate + Water + proton + Pyruvate in the cytosol. anthranilate synthase 2 (EC 4.1.3.27), encoded by SMU69_RS07615 and SMU69_RS07620.
- 5-(beta-Formylethyl)-4,6-dihydroxypicolinate + Water + Nicotinamide adenine dinucleotide phosphate ⇌ 5-(beta-Carboxyethyl)-4,6-dihydroxypicolinate + 2 proton + Nicotinamide adenine dinucleotide phosphate - reduced in the cytosol. 5-(2-Formylethyl)-4,6-dihydroxypicolinate: NADP+ Oxidoreductase, encoded by SMU69_RS06625 or WP_002277970.1.
- 5-(beta-Formylethyl)-4,6-dihydroxypicolinate + Water + Nicotinamide adenine dinucleotide ⇌ 5-(beta-Carboxyethyl)-4,6-dihydroxypicolinate + 2 proton + Nicotinamide adenine dinucleotide - reduced in the cytosol. 5-(2-Formylethyl)-4,6-dihydroxypicolinate: NAD+ Oxidoreductase, encoded by WP_002277970.1 or SMU69_RS06625.

Subsystem: Tryptophan metabolism